AGORA2 Salmonella enterica subsp enterica serovar Enteritidis str 53 407: Exchange/demand reaction
Organism: Salmonella enterica subsp enterica serovar Enteritidis str 53 407
218 reactions and 111 genes.

1. Demand for ATP, Cytosolic (DM_atp_c_)
   ATP + Water -> ADP + proton + hydrogenphosphate  (cytosol)
   MetaNetX MNXR892

2. DNA replication (dreplication)
   -> DNA replication  (cytosol)
   Genes: unknown genes and (WP_000059095.1 or SEEE3407_RS25165) and SEEE3407_RS45385 and SEEE3407_RS26545 and SEEE3407_RS33660 and (WP_000513597.1 or SEEE3407_RS35050) and SEEE3407_RS45420 and SEEE3407_RS24680 and (WP_000072047.1 or SEEE3407_RS25180) and SEEE3407_RS43665 and unknown gene and SEEE3407_RS25170 and unknown gene and (WP_000918865.1 or SEEE3407_RS45560) and SEEE3407_RS40935 and unknown gene and SEEE3407_RS37355 and SEEE3407_RS28830 and (SEEE3407_RS32860 or WP_001281271.1) and unknown genes and SEEE3407_RS31370

3. Protein biosynthesis (pbiosynthesis)
   -> Protein biosynthesis  (cytosol)
   Genes: SEEE3407_RS42010 and SEEE3407_RS45665 and SEEE3407_RS39660 and SEEE3407_RS39575 and SEEE3407_RS38140 and SEEE3407_RS39655 and SEEE3407_RS39040 and SEEE3407_RS0122775 and SEEE3407_RS39535 and SEEE3407_RS39565 and SEEE3407_RS42220 and SEEE3407_RS39670 and SEEE3407_RS39595 and SEEE3407_RS30675 and SEEE3407_RS42325 and SEEE3407_RS39605 and SEEE3407_RS39580 and SEEE3407_RS39570 and (SEEE3407_RS0122835 or SEEE3407_RS41010) and SEEE3407_RS39610 and SEEE3407_RS45555 and SEEE3407_RS39560 and SEEE3407_RS30680 and unknown gene and SEEE3407_RS40680 and SEEE3407_RS39585 and SEEE3407_RS39555 and SEEE3407_RS29485 and (SEEE3407_RS41005 or SEEE3407_RS39645) and SEEE3407_RS29790 and (SEEE3407_RS39280 or SEEE3407_RS38170) and SEEE3407_RS39620 and SEEE3407_RS39590 and unknown gene and SEEE3407_RS39635 and SEEE3407_RS39035 and SEEE3407_RS30670 and SEEE3407_RS43590 and SEEE3407_RS39625 and SEEE3407_RS39550 and SEEE3407_RS32275 and SEEE3407_RS42215 and SEEE3407_RS39540 and SEEE3407_RS43690 and SEEE3407_RS36090 and SEEE3407_RS39545 and SEEE3407_RS27145 and SEEE3407_RS30685 and SEEE3407_RS39650 and SEEE3407_RS30135 and SEEE3407_RS44710 and SEEE3407_RS37345 and SEEE3407_RS31420 and SEEE3407_RS24275 and SEEE3407_RS42015 and SEEE3407_RS39615 and SEEE3407_RS43085 and SEEE3407_RS28155 and SEEE3407_RS39630 and SEEE3407_RS43805 and SEEE3407_RS45670 and unknown gene and SEEE3407_RS24280 and SEEE3407_RS32290 and (SEEE3407_RS39705 or WP_001285173.1) and SEEE3407_RS36050 and SEEE3407_RS39600 and SEEE3407_RS38075 and SEEE3407_RS43090 and SEEE3407_RS37045 and SEEE3407_RS45660 and SEEE3407_RS29470 and unknown gene and SEEE3407_RS38060 and SEEE3407_RS29480 and SEEE3407_RS30690 and SEEE3407_RS33595

4. RNA transcription (rtranscription)
   -> RNA transcription  (cytosol)
   Genes: unknown gene and SEEE3407_RS45680 and SEEE3407_RS32285 and SEEE3407_RS45530 and unknown gene and SEEE3407_RS45675 and SEEE3407_RS39665 and (WP_000239725.1 or SEEE3407_RS25160) and SEEE3407_RS33390 and (WP_001031038.1 or SEEE3407_RS42305) and SEEE3407_RS27430 and unknown gene and (SEEE3407_RS45565 or WP_001120159.1)

Boundary reactions, cytosol, leaves the system: 4-Hydroxy-benzyl alcohol; 5-deoxyribose; 5-Methylthio-D-ribose; S-Adenosyl-4-methylthio-2-oxobutanoate; Hydroquinone; Sodium; Biotin; 5-Deoxyadenosine; [ThiS protein].

Boundary reactions, cytosol, both ways: 4,5-dihydroxy-2,3-pentanedione; Produced biomass; Peptidoglycan polymer (n-1 subunits); 5,6-Dimethylbenzimidazole; Sulfur; Thiocarboxy-[ThiS protein].

Boundary reactions, extracellular space, both ways: (S)-propane-1,2-diol; 1,5-Diaminopentane; 2-Dehydro-3-deoxy-D-gluconate; 2-Demethylmenaquinone 8; (3,4-dihydroxyphenyl)acetate; L-dopa; 3-Hydroxyphenylacetate; 4-Aminobutanoate; (4-hydroxyphenyl)acetaldehyde; 5-Aminosalicylic Acid (Mesalamine); 5-Fluorouracil; 7-Aminoclonazepam; chenodeoxycholate; Acetate; N-Acetyl-5-Aminosalicylic Acid; Acetaldehyde; N-acetyl-D-glucosamine; N-Acetylisoniazid; N-acetylneuraminate; Adenine; Adenosylcobalamin; 2-Oxoglutarate; D-alanine; L-alanine; L-alanyl-L-aspartate; L-alanyl-L-glutamine; L-alanyl-L-glutamate; L-alanylglycine; L-alanyl-L-histidine; L-alanyl-L-leucine; L-alanyl-L-threonine; Allantoin; 7-Amino Nitrozepam; D-Arabinose; L-arabinose; Arabinotriose; Arbutin; L-arginine; L-aspartate; (R)-3-hydroxybutyrate; benzoate; Benzamide; calcium(2+); Cob(I)alamin; Cob(II)alamin; Cadmium; L-cysteinylglycine; Chloramphenicol; Cholate; Citrate; Chloride; Carbon dioxide; Co2+; L-Carnitine; cytosine; crotonobetaine; Cu2+; L-cysteine; Clonazepam; deoxycholic acid; Gemcitabine; 2,2-Difluorodeoxyuridine; glycochenodeoxycholate; Dimethyl sulfide; Dimethyl sulfoxide; Dopamine; 2-deoxy-D-ribose; Ethanolamine; Ethanol; 5-Fluorocytosine; Fe2+; Fe3+; Ferrichrome; Formate; D-Fructose; L-Fucose 1-phosphate; L-fucose; Fumarate; D-Glucose 6-phosphate; D-Galactose; D-Galactarate; D-Galactonate; galactitol; D-Galacturonate; D-Glucosamine; gamma-butyrobetaine; glycolaldehyde; glycocholate; D-glucose; D-gluconate; D-glucarate(2-); D-glucuronate; L-glutamine; L-glutamate; Glycine; Glycyl-L-asparagine; Glycyl-L-aspartate; glycine betaine; Glycerol; Glycerol 3-phosphate; Gly-Cys; Glycyl-L-glutamine; Glycyl-L-glutamate; Glycylleucine; Glycyl-L-methionine; Glycylphenylalanine; Glycylproline; Glycyl-L-tyrosine; proton; Water; Hydrogen sulfide; Hexadecanoate (n-C16:0); Hg2+; L-histidine; Hypoxanthine; L-Idonate; L-isoleucine; Isoniazid; potassium; D-lactate; L-lactate; L-leucine; L-lysine; L-malate; Maltose; Maltohexaose; maltotriose; D-Mannose; D-Mannose 6-phosphate; mannotriose (beta-1,4); Melibiose; methanol; D-Methionine; L-methionine; L-methionyl-L-alanine; L-methionine-R-sulfoxide; L-Methionine Sulfoxide; magnesium; Mn2+; D-Mannitol; Menaquinone 8; Sodium; Nitrosochloramphenicol; Ammonium; nickel; NMN; Nitrite; Nitrate; Nitrazepam, Benzalin, Neozepam; O2.

Boundary reactions, extracellular space, both ways: Oxaloacetate; octadecanoate (n-C18:0); Ornithine; oxalate(2-); Lead; p-Cresol; L-phenylalanine; Protoheme; hydrogenphosphate; Pimelate; (R)-Pantothenate; Propionate; Diphosphate; Phenylpropanoate; L-proline; Putrescine; Pyruvate; D-ribose; L-Rhamnose; Salicin; D-glucitol; selenate; selenite; D-serine; L-serine; Siroheme; sulfate; Spermidine; Succinate; Sucrose; Taurine; taurocholate; taurochenodeoxycholate; Taurodeoxycholic acid; Thiamin; L-threonine; trimethylamine; Trimethylamine N-oxide; Trehalose; L-tryptophan; thiosulfate(2-); tetradecanoate (n-C14:0); L-tyrosine; uracil; L-valine; Xanthine; xanthosine; aldehydo-D-xylose; Zinc.